beta-Alanine metabolism in an organism or community that the file does not name
Subsystem of bin16.mdl (vicru93/Community-scale-metabolic-modelling-in-AD), a genome-scale metabolic model of an organism or community that the file does not name. It holds 3 reactions and 6 genes.
The model file names no subsystems; reactions are grouped by the subsystem or pathway that their identifiers have in BiGG, VMH, KEGG or MetaCyc, so a group may be only a fragment of its pathway.

- L-Aspartate + H+ => CO2 + beta-Alanine in the cytosol. L-aspartate 1-carboxy-lyase (beta-alanine-forming) (EC 4.1.1.15, 4.1.1.11), encoded by bin16_IDBA_re-assembly_contigs.fa_assembly.RAST.CDS.1052_mRNA and bin16_IDBA_re-assembly_contigs.fa_assembly.RAST.CDS.1052.
- NADH + 2 H+ + beta-Alanine <=> H2O + NAD + 3-Aminopropanal in the cytosol. 3-aminopropanal:NAD+ oxidoreductase (EC 1.2.1.-, 1.2.1.19, 1.2.1.5, 1.2.1.3), encoded by bin16_IDBA_re-assembly_contigs.fa_assembly.RAST.CDS.734 and bin16_IDBA_re-assembly_contigs.fa_assembly.RAST.CDS.734_mRNA.
- ATP + beta-Alanine + Pantoate => PPi + AMP + 2 H+ + PAN in the cytosol. (R)-Pantoate:beta-alanine ligase (AMP-forming) (EC 6.3.2.1), encoded by bin16_IDBA_re-assembly_contigs.fa_assembly.RAST.CDS.1053_mRNA and bin16_IDBA_re-assembly_contigs.fa_assembly.RAST.CDS.1053.